AGORA2 Staphylococcus aureus subsp aureus COL: Transport, extracellular (part 2 of 2)
Organism: Staphylococcus aureus subsp aureus COL
191 reactions and 147 genes.

89. Glycyl-L-proline transport via ABC system
   ATP [cytosol] + Glycylproline [extracellular space] + Water [cytosol] -> ADP [cytosol] + Glycylproline [cytosol] + proton [cytosol] + hydrogenphosphate [cytosol]
   Genes: (SACOL_RS05080 or SACOL_RS05100) or (SACOL_RS05110 or SACOL_RS05070) or (SACOL_RS05095 or SACOL_RS05075) or SACOL_RS12980 or (SACOL_RS05085 or SACOL_RS05090 or SACOL_RS01110)

90. Glycyl-L-tyrosine transport via ABC system
   ATP [cytosol] + Glycyl-L-tyrosine [extracellular space] + Water [cytosol] -> ADP [cytosol] + Glycyl-L-tyrosine [cytosol] + proton [cytosol] + hydrogenphosphate [cytosol]
   Genes: (SACOL_RS05100 or SACOL_RS05080) or (SACOL_RS05110 or SACOL_RS05070) or (SACOL_RS05095 or SACOL_RS05075) or SACOL_RS12980 or (SACOL_RS01110 or SACOL_RS05090 or SACOL_RS05085)

91. Glycine Reversible Transport via Proton Symport
   Glycine [extracellular space] + proton [extracellular space] <-> Glycine [cytosol] + proton [cytosol]
   Genes: 93062.4.2497_7.peg or 93062.4.413_7.peg

92. H2O Transport via Diffusion
   Water [extracellular space] <-> Water [cytosol]

93. h2s transport (diffusion)
   Hydrogen sulfide [extracellular space] <-> Hydrogen sulfide [cytosol]

94. Heme transport via ABC system, EC 3.6.3.41
   ATP [cytosol] + Water [cytosol] + Protoheme [extracellular space] -> ADP [cytosol] + proton [cytosol] + Protoheme [cytosol] + hydrogenphosphate [cytosol]
   Genes: SACOL_RS11380 and SACOL_RS11385 and (SACOL_RS11390 or SACOL_RS00490 or SACOL_RS05335)

95. Mercury (Hg+2) ABC transporter
   ATP [cytosol] + Water [cytosol] + Hg2+ [cytosol] -> ADP [cytosol] + proton [cytosol] + Hg2+ [extracellular space] + hydrogenphosphate [cytosol]
   Genes: SACOL_RS13475

96. Transport of L-Histidine by Y+ Transporter
   L-histidine [cytosol] <-> L-histidine [extracellular space]
   Genes: 93062.4.2371_16.peg

97. Hydroxymethylpyrimidine transport via ABC
   4-Amino-5-hydroxymethyl-2-methylpyrimidine [extracellular space] + ATP [cytosol] + Water [cytosol] -> 4-Amino-5-hydroxymethyl-2-methylpyrimidine [cytosol] + ADP [cytosol] + proton [cytosol] + hydrogenphosphate [cytosol]
   Genes: 93062.4.1355_29.peg

98. L-isoleucine reversible transport via proton symport
   proton [extracellular space] + L-isoleucine [extracellular space] <-> proton [cytosol] + L-isoleucine [cytosol]
   Genes: SACOL_RS01525 or SACOL_RS07360 or SACOL_RS00870

99. Transport of L-Isoleucine  via Sodium Symport
   L-isoleucine [extracellular space] + Sodium [extracellular space] -> L-isoleucine [cytosol] + Sodium [cytosol]
   Genes: 93062.4.637_27.peg or 93062.4.762_27.peg

100. Inosine Transport in via Proton Symport, Reversible
   proton [extracellular space] + Inosine [extracellular space] <-> proton [cytosol] + Inosine [cytosol]
   Genes: SACOL_RS02940

101. Lactose transport via PEP:Pyr PTS, EC 2.8.3.1
   Lactose [extracellular space] + Phosphoenolpyruvate [cytosol] -> Lactose 6-phosphate [cytosol] + Pyruvate [cytosol]
   Genes: SACOL_RS11475 or SACOL_RS11480 or SACOL_RS11475

102. L-leucine reversible transport via proton symport
   proton [extracellular space] + L-leucine [extracellular space] <-> proton [cytosol] + L-leucine [cytosol]
   Genes: SACOL_RS00870 or SACOL_RS07360 or SACOL_RS01525

103. Transport of L-Leucine via Sodium Symport
   L-leucine [extracellular space] + Sodium [extracellular space] -> L-leucine [cytosol] + Sodium [cytosol]
   Genes: 93062.4.637_27.peg or 93062.4.762_27.peg

104. L-lysine transport out via proton antiport (cytoplasm to extracellular)
   proton [extracellular space] + L-lysine [cytosol] -> proton [cytosol] + L-lysine [extracellular space]
   Genes: SACOL_RS04465

105. L-Lactate Reversible Transport via Proton Symport
   proton [extracellular space] + L-lactate [extracellular space] <-> proton [cytosol] + L-lactate [cytosol]
   Genes: SACOL_RS12410 or SACOL_RS00465

106. na1[c]/malate symporter
   L-malate [extracellular space] + Sodium [extracellular space] <-> L-malate [cytosol] + Sodium [cytosol]
   Genes: SACOL_RS14215

107. L-malate reversible transport via proton symport
   proton [extracellular space] + L-malate [extracellular space] <-> proton [cytosol] + L-malate [cytosol]
   Genes: SACOL_RS14215

108. maltohexaose transport via ABC system
   ATP [cytosol] + Water [cytosol] + Maltohexaose [extracellular space] -> ADP [cytosol] + proton [cytosol] + Maltohexaose [cytosol] + hydrogenphosphate [cytosol]
   Genes: SACOL_RS00990 or SACOL_RS00995 or SACOL_RS00980 or SACOL_RS00985

109. Maltotriose transport via ABC system, EC 3.6.3
   ATP [cytosol] + Water [cytosol] + maltotriose [extracellular space] -> ADP [cytosol] + proton [cytosol] + maltotriose [cytosol] + hydrogenphosphate [cytosol]
   Genes: SACOL_RS00995 and SACOL_RS00985 and SACOL_RS00990 and SACOL_RS00980

110. maltose transport via ABC system, EC 3.6.3.19
   ATP [cytosol] + Water [cytosol] + Maltose [extracellular space] -> ADP [cytosol] + proton [cytosol] + Maltose [cytosol] + hydrogenphosphate [cytosol]
   Genes: SACOL_RS00980 or SACOL_RS00980 or (SACOL_RS00985 and SACOL_RS00990 and SACOL_RS00995)

111. maltose transport via PEP:Pyr PTS
   Maltose [extracellular space] + Phosphoenolpyruvate [cytosol] -> Maltose 6-phosphate [cytosol] + Pyruvate [cytosol]
   Genes: unknown gene and SACOL_RS01145 and SACOL_RS05575 and SACOL_RS01145

112. Mannose-6-phosphate transport via phosphate antiport
   D-Mannose 6-phosphate [extracellular space] + 2 hydrogenphosphate [cytosol] -> D-Mannose 6-phosphate [cytosol] + 2 hydrogenphosphate [extracellular space]
   Genes: SACOL_RS01020

113. mannose transport via ABC transporter
   ATP [cytosol] + Water [cytosol] + D-Mannose [extracellular space] -> ADP [cytosol] + proton [cytosol] + D-Mannose [cytosol] + hydrogenphosphate [cytosol]

114. D-mannose transport via PEP:Pyr PTS
   D-Mannose [extracellular space] + Phosphoenolpyruvate [cytosol] -> D-Mannose 6-phosphate [cytosol] + Pyruvate [cytosol]
   Genes: SACOL_RS05575 and unknown gene and SACOL_RS13950 and SACOL_RS13950 and SACOL_RS13950

115. L-methionyl-L-alanine transport via ABC system
   ATP [cytosol] + Water [cytosol] + L-methionyl-L-alanine [extracellular space] -> ADP [cytosol] + proton [cytosol] + L-methionyl-L-alanine [cytosol] + hydrogenphosphate [cytosol]
   Genes: (SACOL_RS05100 or SACOL_RS05080) or (SACOL_RS05070 or SACOL_RS05110) or (SACOL_RS05095 or SACOL_RS05075) or SACOL_RS12980 or (SACOL_RS01110 or SACOL_RS05085 or SACOL_RS05090)

116. D-methionine transport via ABC system
   ATP [cytosol] + Water [cytosol] + D-Methionine [extracellular space] -> ADP [cytosol] + proton [cytosol] + D-Methionine [cytosol] + hydrogenphosphate [cytosol]
   Genes: (SACOL_RS04535 or SACOL_RS02550) and unknown gene and (SACOL_RS02555 or SACOL_RS04540)

117. L-methionine S-oxide transport via ABC system
   ATP [cytosol] + Water [cytosol] + L-Methionine Sulfoxide [extracellular space] -> ADP [cytosol] + proton [cytosol] + L-Methionine Sulfoxide [cytosol] + hydrogenphosphate [cytosol]
   Genes: (SACOL_RS04540 or SACOL_RS02555) and unknown gene and (SACOL_RS04535 or SACOL_RS02550)

118. L-methionine R-oxide transport via ABC system
   ATP [cytosol] + Water [cytosol] + L-methionine-R-sulfoxide [extracellular space] -> ADP [cytosol] + proton [cytosol] + L-methionine-R-sulfoxide [cytosol] + hydrogenphosphate [cytosol]
   Genes: (SACOL_RS04535 or SACOL_RS02550) and unknown gene and (SACOL_RS02555 or SACOL_RS04540)

119. L-methionine transport via ABC system
   ATP [cytosol] + Water [cytosol] + L-methionine [extracellular space] -> ADP [cytosol] + proton [cytosol] + L-methionine [cytosol] + hydrogenphosphate [cytosol]
   Genes: 93062.4.1209_23.peg or 93062.4.1827_23.peg or 93062.4.1829_25.peg or 93062.4.2242_28.peg or 93062.4.2243_27.peg or 93062.4.2244_26.peg or 93062.4.959_23.peg or 93062.4.961_25.peg

120. L-methionine reversible transport via proton symport
   proton [extracellular space] + L-methionine [extracellular space] <-> proton [cytosol] + L-methionine [cytosol]
   Genes: 93062.4.2381.peg

121. Menaquinone Secretion/ Uptake (Menaquinone 8)
   Menaquinone 8 [cytosol] <-> Menaquinone 8 [extracellular space]

122. mannitol transport via PEP:Pyr PTS
   D-Mannitol [extracellular space] + Phosphoenolpyruvate [cytosol] -> D-Mannitol 1-phosphate [cytosol] + Pyruvate [cytosol]
   Genes: SACOL_RS11235 and SACOL_RS11245 and SACOL_RS11235 and unknown gene and SACOL_RS05575

123. manganese transport via ABC system, EC 3.6.3.35
   ATP [cytosol] + Water [cytosol] + Mn2+ [extracellular space] -> ADP [cytosol] + proton [cytosol] + Mn2+ [cytosol] + hydrogenphosphate [cytosol]
   Genes: SACOL_RS03545 and SACOL_RS03540 and unknown gene and SACOL_RS03550

124. manganese transport in via proton symport
   proton [extracellular space] + Mn2+ [extracellular space] -> proton [cytosol] + Mn2+ [cytosol]
   Genes: SACOL_RS05690

125. Menaquinone 7 secretion
   Menaquinone 7 [cytosol] -> Menaquinone 7 [extracellular space]

126. Nicotinic acid transport by proton symport reversible
   proton [cytosol] + Nicotinate [cytosol] <-> proton [extracellular space] + Nicotinate [extracellular space]

127. sodium transport out via proton antiport
   proton [extracellular space] + Sodium [cytosol] -> proton [cytosol] + Sodium [extracellular space]
   Genes: (SACOL_RS03535 or SACOL_RS12815) or (SACOL_RS12055 and (SACOL_RS12815 or SACOL_RS03535))

128. Nicotinamide transport by proton symport reversible
   proton [cytosol] + Nicotinamide [cytosol] <-> proton [extracellular space] + Nicotinamide [extracellular space]

129. Transport of Ammonium ion, EC 3.2.1.18
   Ammonium [extracellular space] <-> Ammonium [cytosol]

130. nickel transport via ABC system, EC 3.6.3.24
   ATP [cytosol] + Water [cytosol] + nickel [extracellular space] -> ADP [cytosol] + proton [cytosol] + nickel [cytosol] + hydrogenphosphate [cytosol]
   Genes: SACOL_RS14230

131. nitrate transport in via proton symport
   proton [extracellular space] + Nitrate [extracellular space] -> proton [cytosol] + Nitrate [cytosol]
   Genes: SACOL_RS12520

132. nitrate transport in via nitrite antiport
   Nitrite [cytosol] + Nitrate [extracellular space] -> Nitrite [extracellular space] + Nitrate [cytosol]
   Genes: 93062.4.2445_9.peg

133. O2 transport in via diffusion
   O2 [extracellular space] -> O2 [cytosol]

134. Lead (Pb+2) ABC transporter
   ATP [cytosol] + Water [cytosol] + Lead [cytosol] -> ADP [cytosol] + proton [cytosol] + Lead [extracellular space] + hydrogenphosphate [cytosol]
   Genes: SACOL_RS13475

135. pimelate transport via diffusion, reversible
   Pimelate [extracellular space] <-> Pimelate [cytosol]

136. phosphate transport via ABC system, EC 3.6.3.27
   ATP [cytosol] + Water [cytosol] + hydrogenphosphate [extracellular space] -> ADP [cytosol] + proton [cytosol] + 2 hydrogenphosphate [cytosol]
   Genes: SACOL_RS07250 and SACOL_RS07245 and SACOL_RS07235 and SACOL_RS07240

137. PIt6b irreversible
   proton [extracellular space] + hydrogenphosphate [extracellular space] -> proton [cytosol] + hydrogenphosphate [cytosol]
   Genes: SACOL_RS03710

138. PIt7ir
   3 Sodium [extracellular space] + hydrogenphosphate [extracellular space] -> 3 Sodium [cytosol] + hydrogenphosphate [cytosol]
   Genes: SACOL_RS00440

139. Pantothenate sodium symporter
   Sodium [extracellular space] + (R)-Pantothenate [extracellular space] -> Sodium [cytosol] + (R)-Pantothenate [cytosol]
   Genes: 93062.4.381_1.peg

140. Diphosphate export via proton symport
   proton [cytosol] + Diphosphate [cytosol] -> proton [extracellular space] + Diphosphate [extracellular space]
   Genes: SACOL_RS03710

141. Transport of Proline via Pat4
   L-proline [extracellular space] <-> L-proline [cytosol]
   Genes: SACOL_RS03205

142. L proline transport in via proton symport
   proton [extracellular space] + L-proline [extracellular space] -> proton [cytosol] + L-proline [cytosol]
   Genes: SACOL_RS03205

143. Na+/Proline-L Symporter
   Sodium [extracellular space] + L-proline [extracellular space] -> Sodium [cytosol] + L-proline [cytosol]
   Genes: SACOL_RS10265

144. Putrescine-ABC transport, EC 3.6.3.31
   ATP [cytosol] + Water [cytosol] + Putrescine [extracellular space] -> ADP [cytosol] + proton [cytosol] + hydrogenphosphate [cytosol] + Putrescine [cytosol]
   Genes: SACOL_RS05660 and unknown gene and SACOL_RS05665 and SACOL_RS05675 and unknown gene and SACOL_RS05670 and unknown gene

145. riboflavin transport in via proton symport reversible
   proton [extracellular space] + Riboflavin [extracellular space] <-> proton [cytosol] + Riboflavin [cytosol]
   Genes: SACOL_RS07780

146. salicin transport via PEP:Pyr PTS
   Phosphoenolpyruvate [cytosol] + Salicin [extracellular space] -> Pyruvate [cytosol] + Salicin 6-phosphate [cytosol]
   Genes: unknown gene and SACOL_RS05575 and unknown genes

147. D sorbitol transport via PEPPyr PTS
   Phosphoenolpyruvate [cytosol] + D-glucitol [extracellular space] -> Pyruvate [cytosol] + D-Sorbitol 6-phosphate [cytosol]
   Genes: unknown genes and SACOL_RS05575 and unknown genes

148. L-serine reversible transport via proton symport
   proton [extracellular space] + L-serine [extracellular space] <-> proton [cytosol] + L-serine [cytosol]
   Genes: SACOL_RS08915 or SACOL_RS12810

149. Siroheme transport via ABC system
   ATP [cytosol] + Water [cytosol] + Siroheme [extracellular space] -> ADP [cytosol] + proton [cytosol] + hydrogenphosphate [cytosol] + Siroheme [cytosol]

150. sulfate transport in via proton symport
   proton [extracellular space] + sulfate [extracellular space] <-> proton [cytosol] + sulfate [cytosol]

151. spermidine transport via ABC system, EC 3.6.3.31
   ATP [cytosol] + Water [cytosol] + Spermidine [extracellular space] -> ADP [cytosol] + proton [cytosol] + hydrogenphosphate [cytosol] + Spermidine [cytosol]
   Genes: SACOL_RS05660 and SACOL_RS05665 and unknown gene and SACOL_RS05675 and unknown gene and SACOL_RS05670 and unknown gene

152. succinate transport via proton symport
   proton [extracellular space] + Succinate [extracellular space] <-> proton [cytosol] + Succinate [cytosol]

153. sucrose transport via PEP:Pyr PTS, EC 2.7.1.69
   Phosphoenolpyruvate [cytosol] + Sucrose [extracellular space] -> Pyruvate [cytosol] + Sucrose 6-phosphate [cytosol]
   Genes: SACOL_RS12475 and SACOL_RS05575 and unknown gene and SACOL_RS12475

154. Thymidine Transport in via Proton Symport Reversible
   proton [extracellular space] + Thymidine [extracellular space] <-> proton [cytosol] + Thymidine [cytosol]
   Genes: SACOL_RS02940

155. Thymidine Transport in via Sodium Symport
   Sodium [extracellular space] + Thymidine [extracellular space] -> Sodium [cytosol] + Thymidine [cytosol]
   Genes: SACOL_RS01565

156. thiamine transport via ABC system
   ATP [cytosol] + Water [cytosol] + Thiamin [extracellular space] -> ADP [cytosol] + proton [cytosol] + hydrogenphosphate [cytosol] + Thiamin [cytosol]

157. Thiamine Transprot (Passive - Red Blood Cell)
   Thiamin [extracellular space] <-> Thiamin [cytosol]

158. Trimethylamine N-oxide transport via proton symport, reversible
   proton [extracellular space] + Trimethylamine N-oxide [extracellular space] <-> proton [cytosol] + Trimethylamine N-oxide [cytosol]

159. Trimethylamine transport via proton symport, reversible
   proton [extracellular space] + trimethylamine [extracellular space] <-> proton [cytosol] + trimethylamine [cytosol]

160. trehalose transport via PEP:Pyr PTS, EC 2.7.1.69
   Phosphoenolpyruvate [cytosol] + Trehalose [extracellular space] -> Pyruvate [cytosol] + alpha,alpha-Trehalose 6-phosphate [cytosol]
   Genes: SACOL_RS05575 and unknown gene and SACOL_RS02610 and SACOL_RS02610

161. uracil transport in via proton symport
   proton [extracellular space] + uracil [extracellular space] -> proton [cytosol] + uracil [cytosol]
   Genes: SACOL_RS06205

162. Urea Transport via Facilitate Diffusion
   Urea [extracellular space] <-> Urea [cytosol]
   Genes: SACOL_RS11980

163. Uridine Transport in via Proton Symport Reversible
   proton [extracellular space] + Uridine [extracellular space] <-> proton [cytosol] + Uridine [cytosol]
   Genes: SACOL_RS02940

164. Uridine Transport in via Sodium Symport
   Sodium [extracellular space] + Uridine [extracellular space] -> Sodium [cytosol] + Uridine [cytosol]
   Genes: SACOL_RS01565

165. L-valine reversible transport via proton symport
   proton [extracellular space] + L-valine [extracellular space] <-> proton [cytosol] + L-valine [cytosol]
   Genes: SACOL_RS01525 or SACOL_RS07360 or SACOL_RS00870

166. L-Valine Transport in via Sodium Symport
   Sodium [extracellular space] + L-valine [extracellular space] -> Sodium [cytosol] + L-valine [cytosol]
   Genes: 93062.4.637_27.peg or 93062.4.762_27.peg

167. xanthine transport in via proton symport
   proton [extracellular space] + Xanthine [extracellular space] -> proton [cytosol] + Xanthine [cytosol]
   Genes: 93062.4.916.peg

168. zinc transport via ABC system, EC 3.6.3.5
   ATP [cytosol] + Water [cytosol] + Zinc [extracellular space] -> ADP [cytosol] + proton [cytosol] + hydrogenphosphate [cytosol] + Zinc [cytosol]
   Genes: SACOL_RS08220 and unknown gene and SACOL_RS08225

169. Major Facilitator (Mfs) Tcdb:2.A.18.6.3
   L-glutamate [extracellular space] + Sodium [extracellular space] -> L-glutamate [cytosol] + Sodium [cytosol]
   Genes: SACOL_RS12290

170. Free Diffusion
   formaldehyde [extracellular space] <-> formaldehyde [cytosol]

171. Major Facilitator(MFS) TCDB:2.A.1.14.6
   Chloride [extracellular space] <-> Chloride [cytosol]

172. 7-Aminoclonazepam transport, reversible, hypothetical reaction
   7-Aminoclonazepam [extracellular space] <-> 7-Aminoclonazepam [cytosol]

173. 7-Amino Nitrozepam transport, reversible, hypothetical reaction
   7-Amino Nitrozepam [extracellular space] <-> 7-Amino Nitrozepam [cytosol]

174. Chloramphenicol transport, reversible, hypothetical reaction
   Chloramphenicol [extracellular space] <-> Chloramphenicol [cytosol]

175. Clonazepam transport, reversible, hypothetical reaction
   Clonazepam [extracellular space] <-> Clonazepam [cytosol]

176. Nitrosochloramphenicol transport, reversible, hypothetical reaction
   Nitrosochloramphenicol [extracellular space] <-> Nitrosochloramphenicol [cytosol]

177. Nitrazepam transport, reversible, hypothetical reaction
   Nitrazepam, Benzalin, Neozepam [extracellular space] <-> Nitrazepam, Benzalin, Neozepam [cytosol]

178. Adenosylcobalamin transport via ABC system
   Adenosylcobalamin [extracellular space] + ATP [cytosol] + Water [cytosol] -> Adenosylcobalamin [cytosol] + ADP [cytosol] + proton [cytosol] + hydrogenphosphate [cytosol]
   Genes: 93062.4.157_55.peg or 93062.4.2196_55.peg

179. Release of B12 by SIMPle Diffusion
   Adenosylcobalamin [cytosol] -> Adenosylcobalamin [extracellular space]

180. Cob(1)alamin transport via ABC system, EC 3.6.3.33
   ATP [cytosol] + Cob(I)alamin [extracellular space] + Water [cytosol] -> ADP [cytosol] + Cob(I)alamin [cytosol] + proton [cytosol] + hydrogenphosphate [cytosol]

181. Cobalamin secretion
   Cob(I)alamin [cytosol] -> Cob(I)alamin [extracellular space]

182. Copper transport via ABC system, EC 3.6.3.4
   ATP [cytosol] + Cu2+ [extracellular space] + Water [cytosol] -> ADP [cytosol] + Cu2+ [cytosol] + proton [cytosol] + hydrogenphosphate [cytosol]
   Genes: SACOL_RS13475

183. Copper export via ATPase, EC 3.6.3, 3.6.3.4
   ATP [cytosol] + Cu2+ [cytosol] + Water [cytosol] -> ADP [cytosol] + Cu2+ [extracellular space] + proton [cytosol] + hydrogenphosphate [cytosol]
   Genes: SACOL_RS13475

184. H+/K+ Gastric/Non-Gastric P-ATPase And ABC ATPase, EC 3.6.3.10, 3.6.3.12
   ATP [cytosol] + Water [cytosol] + potassium [extracellular space] -> ADP [cytosol] + proton [extracellular space] + potassium [cytosol] + hydrogenphosphate [cytosol]
   Genes: SACOL_RS10815 or SACOL_RS10820 or SACOL_RS10810

185. potassium transport via uniport reversible (facilitated diffusion)
   potassium [extracellular space] <-> potassium [cytosol]

186. potassium proton antiporter irreversible
   proton [extracellular space] + potassium [cytosol] -> proton [cytosol] + potassium [extracellular space]
   Genes: SACOL_RS05595

187. ammonium transport out via K+ antiport
   potassium [cytosol] + Ammonium [extracellular space] -> potassium [extracellular space] + Ammonium [cytosol]
   Genes: SACOL_RS10605

188. magnesium transport via ABC system, EC 3.6.3.2
   ATP [cytosol] + Water [cytosol] + magnesium [extracellular space] -> ADP [cytosol] + proton [cytosol] + magnesium [cytosol] + hydrogenphosphate [cytosol]

189. magnesium transport in/out via permease (no H+)
   magnesium [cytosol] <-> magnesium [extracellular space]
   Genes: SACOL_RS12470 or SACOL_RS12300

190. D-ribose transport out via ABC system
   ATP [cytosol] + Water [cytosol] + D-ribose [cytosol] -> ADP [cytosol] + proton [cytosol] + hydrogenphosphate [cytosol] + D-ribose [extracellular space]
   Genes: SACOL_RS01295 and unknown genes

191. D-ribose transport via ABC system, EC 3.6.3.17
   ATP [cytosol] + Water [cytosol] + D-ribose [extracellular space] -> ADP [cytosol] + proton [cytosol] + hydrogenphosphate [cytosol] + D-ribose [cytosol]
   Genes: unknown genes and SACOL_RS01295 and unknown gene) or SACOL_RS01300